Model Exported from COBRA Toolbox (emilpaulitz/PCM): C5-Branched dibasic acid metabolism
Organism: an organism or community that the file does not name
6 reactions and 3 genes.

1. pyruvate:pyruvate acetaldehydetransferase (decarboxylating);, EC 2.2.1.6
   2 Pyruvate + H+, proton => 2-Acetolactate + CO2, carbon dioxide  (chloroplast)
   Genes: ATN13_3G44290

2. (2R,3S)-3-methylmalate:NAD+ oxidoreductase
   NADH + 2 H+, proton + 2-Oxobutanoate + CO2, carbon dioxide => D-erythro-3-Methylmalate + NAD+  (chloroplast)
   Genes: ATN13_1G72740

3. (2R,3S)-3-methylmalate:NAD+ oxidoreductase (reversible)
   D-erythro-3-Methylmalate + NAD+ => NADH + 2 H+, proton + 2-Oxobutanoate + CO2, carbon dioxide  (chloroplast)
   Genes: ATN13_1G72740

4. rxn05109
   H2O, water + Pyruvate + [FA0705] CoA 2:0 [Acetyl coenzyme A] + H+, proton => (R)-2-Methylmalate + CoA  (chloroplast)
   Note: Evidence and GPR from Uniprot or BRENDA

5. (R)-2-methylmalate hydro-lyase (2-methylmaleate-forming)
   (R)-2-Methylmalate => H2O, water + 2-Methylmaleate  (chloroplast)
   Genes: ATN13_4G20430
   Note: Evidence and GPR from Uniprot or BRENDA

6. 2-methylmaleate hydratase;
   H2O, water + 2-Methylmaleate => D-erythro-3-Methylmalate  (chloroplast)
   Genes: ATN13_4G20430
   Note: Evidence and GPR from Uniprot or BRENDA

Genes: ATN13_3G44290, ATN13_1G72740, ATN13_4G20430